Lactobacillus shenzhenensis LY-73 (Tjmoutinho/Lactobacillus), a genome-scale metabolic model of Schleiferilactobacillus shenzhenensis: subsystems with one or two reactions
The model file names no subsystems; reactions are grouped by the subsystem or pathway that their identifiers have in BiGG, VMH, KEGG or MetaCyc, so a group may be only a fragment of its pathway.

- H2O + NAD + trans-2-Methyl-5-isopropylhexa-2,5-dienal <=> NADH + 2 H+ + trans-2-Methyl-5-isopropylhexa-2,5-dienoic acid in the cytosol. trans-2-Methyl-5-isopropylhexa-2,5-dienal dehydrogenase (EC 1.2.1.-), encoded by 1231336_._3_._peg_._1762.
- H2O + NAD + cis-2-Methyl-5-isopropylhexa-2,5-dienal <=> NADH + 2 H+ + cis-2-Methyl-5-isopropylhexa-2,5-dienoic acid in the cytosol. cis-2-Methyl-5-isopropylhexa-2,5-dienal dehydrogenase (EC 1.2.1.-), encoded by 1231336_._3_._peg_._1762.
Subsystem: Limonene and pinene degradation

- Glycerol-3-phosphate + Ubiquinone-8 => Glycerone-phosphate + Ubiquinol-8 in the cytosol. sn-glycerol 3-phosphate:ubiquinone-8 oxidoreductase (EC 1.1.5.3, 1.1.99.5), encoded by 1231336_._3_._peg_._722.
- Glycerol-3-phosphate + 2-Demethylmenaquinone 8 => Glycerone-phosphate + 2-Demethylmenaquinol 8 in the cytosol. anaerobic glycerol-3-phosphate dehydrogenase (EC 1.1.5.3, 1.1.99.5), encoded by 1231336_._3_._peg_._722.
Subsystem: glycerol-3-phosphate to cytochrome bo oxidase electron transfer

- D-Arabinose5-phosphate <=> D-Ribulose5-phosphate in the cytosol. D-arabinose-5-phosphate aldose-ketose-isomerase (EC 5.3.1.13), encoded by 1231336_._3_._peg_._1542 or 1231336_._3_._peg_._2277.
Subsystem: superpathway of (Kdo)2-lipid A biosynthesis

- H2O + PPi => 2 Phosphate + H+ in the cytosol. diphosphate phosphohydrolase (EC 3.6.1.1), encoded by 1231336_._3_._peg_._262.
Subsystem: (aminomethyl)phosphonate degradation

- H2O + N-Acetyl-beta-alanine <=> Acetate + beta-Alanine in the cytosol. N-Acetyl-beta-alanine amidohydrolase (EC 3.5.1.21), encoded by 1231336_._3_._peg_._1110 or 1231336_._3_._peg_._2426.
Subsystem: beta-Alanine metabolism

- CTP + Ciliatine <=> PPi + H+ + CMPciliatine in the cytosol. CTP:ethanolamine-phosphate cytidylyltransferase (EC 2.7.7.14), encoded by 1231336_._3_._peg_._1148.
Subsystem: Phosphonate and phosphinate metabolism

- D-Mucic acid => H2O + 5-Dehydro-4-deoxy-D-glucarate in the cytosol. galactarate hydro-lyase (5-dehydro-4-deoxy-D-glucarate-forming) (EC 4.2.1.42), encoded by 1231336_._3_._peg_._1415.
- Phosphate + H+ + GDP-L-galactose <=> GDP + L-Galactose 1-phosphate in the cytosol. rxn07493 (EC 2.7.7.-, 2.7.7.69), encoded by 1231336_._3_._peg_._235.
Subsystem: Ascorbate and aldarate metabolism

- ATP + Acetate <=> ADP + Acetylphosphate in the cytosol. ATP:acetate phosphotransferase (EC 2.7.2.1, 2.7.2.15), encoded by 1231336_._3_._peg_._2243 or 1231336_._3_._peg_._2601.
- Phosphate + Acetyl-CoA <=> CoA + Acetylphosphate in the cytosol. acetyl-CoA:phosphate acetyltransferase (EC 2.3.1.8), encoded by 1231336_._3_._peg_._637.
Subsystem: Taurine and hypotaurine metabolism

- NAD + 2-Deoxy-D-gluconate <=> NADH + H+ + 3-Dehydro-2-deoxy-D-gluconate in the cytosol. 2-deoxy-D-gluconate 3-dehydrogenase (EC 1.1.1.125), encoded by 1231336_._3_._peg_._1543 or 1231336_._3_._peg_._779.
Subsystem: 2-deoxy-D-glucose 6-phosphate degradation

- H2O + Inositol 1-phosphate => Phosphate + L-Inositol in the cytosol. 1D-myo-Inositol 1-phosphate phosphohydrolase (EC 3.1.3.25), encoded by 1231336_._3_._peg_._173.
- H2O + Inositol 4-phosphate => Phosphate + L-Inositol in the cytosol. 1D-myo-Inositol 4-phosphate phosphohydrolase (EC 3.1.3.25), encoded by 1231336_._3_._peg_._173.
Subsystem: Inositol phosphate metabolism

- H2O + NAD + beta-Alanopine <=> NADH + Pyruvate + H+ + beta-Alanine in the cytosol. N-(D-1-carboxyethyl)-beta-alanine:NAD+ oxidoreductase (beta-alanine-forming) (EC 1.5.1.26), encoded by 1231336_._3_._peg_._238.
Subsystem: pyruvate fermentation to opines

- NAD + CoA + Acetaldehyde <=> NADH + Acetyl-CoA + H+ in the cytosol. acetaldehyde:NAD+ oxidoreductase (CoA-acetylating) (EC 1.2.1.10), encoded by 1231336_._3_._peg_._1134 or 1231336_._3_._peg_._1400.
- NAD + 4 H+ + (3S)-3-Hydroxyadipyl-CoA <=> NADH + 3-Oxoadipyl-CoA in the cytosol. (S)-3-hydroxyacyl-CoA:NAD+ oxidoreductase (EC 1.1.1.157, 1.1.1.35), encoded by (1231336_._3_._peg_._2343 or 1231336_._3_._peg_._2647) or (1231336_._3_._peg_._2343 or 1231336_._3_._peg_._2647).
Subsystem: Phenylalanine metabolism

- UDP-N-acetyl-D-mannosamine + Undecaprenyl diphospho N-acetyl-glucosamine <=> UDP + N-Acetyl-beta-D-mannosaminyl-1,4-N-acetyl-D- glucosaminyldiphosphoundecaprenol in the cytosol. UDP-N-acetyl-D-mannosamine:N-acetyl-beta-D-glucosaminyldiphosphoundecaprenol beta-1,4-N-acetylmannosaminyltransferase (EC 2.4.1.187), encoded by 1231336_._3_._peg_._1945.
Subsystem: poly(ribitol phosphate) wall teichoic acid biosynthesis I (B. subtilis)

- S-Adenosyl-L-methionine + Cycloartenol <=> S-Adenosyl-homocysteine + H+ + 24-Methylenecycloartanol in the cytosol. rxn07312 (EC 2.1.1.41), encoded by 1231336_._3_._peg_._237.
- S-Adenosyl-L-methionine + Zymosterol <=> S-Adenosyl-homocysteine + H+ + Fecosterol in the cytosol. S-Adenosyl-L-methionine:zymosterol C-methyltransferase (EC 2.1.1.41), encoded by 1231336_._3_._peg_._237.
Subsystem: Steroid biosynthesis

- 2 Sucrose <=> D-Glucose + 1F-beta-D-Fructosylsucrose in the cytosol. sucrose:sucrose 1'-beta-D-fructosyltransferase (EC 2.4.1.99), encoded by 1231336_._3_._peg_._2431 or 1231336_._3_._peg_._678.
Subsystem: fructan biosynthesis

- Glycerol [cytosol] <=> Glycerol [extracellular]. glycerol transport in/out via diffusion reversible, encoded by 1231336_._3_._peg_._2811 or 1231336_._3_._peg_._2917 or 1231336_._3_._peg_._723.
Subsystem: glycerol degradation I

- ATP + Dephospho-CoA <=> Adenine + 2'-(5''-triphosphoribosyl)-3'-dephospho-CoA in the cytosol. ATP:3'-dephospho-CoA 5-triphosphoribosyltransferase (EC 2.4.2.52, 2.7.8.25), encoded by 1231336_._3_._peg_._87.
Subsystem: citrate lyase activation

- L-3-Aminobutyryl-CoA <=> NH3 + H+ + Crotonyl-CoA in the cytosol. L-3-Aminobutyryl-CoA ammonia-lyase (EC 4.3.1.14), encoded by 1231336_._3_._peg_._656.
- 2-Oxo-6-aminocaproate => H2O + H+ + delta1-Piperideine-2-carboxylate in the cytosol. 6-Amino-2-oxohexanoate cyclation, no gene assigned.
Subsystem: Lysine degradation

- L-Arginine + Glyceraldehyde3-phosphate <=> Phosphate + H+ + L-N2-(2-Carboxyethyl)arginine in the cytosol. rxn03762 (EC 2.5.1.66), encoded by 1231336_._3_._peg_._2656.
Subsystem: Clavulanic acid biosynthesis

- NADP + 3-Hydroxybutanoyl-CoA <=> NADPH + 2 H+ + Acetoacetyl-CoA in the cytosol. (S)-3-Hydroxybutanoyl-CoA:NADP+ oxidoreductase (EC 1.1.1.157, 1.1.1.36), encoded by 1231336_._3_._peg_._2647.
Subsystem: acetyl-CoA fermentation to butanoate II

- H2O + Acetyl-CoA + Acetoacetyl-CoA => CoA + H+ + HMG-CoA in the cytosol. acetyl-CoA:acetoacetyl-CoA C-acetyltransferase (thioester-hydrolysing, carboxymethyl-forming) (EC 2.3.3.10, 4.1.3.5), encoded by 1231336_._3_._peg_._514.
Subsystem: Synthesis and degradation of ketone bodies

- 2 GSH + 15(S)-HPETE <=> H2O + Oxidized glutathione + 15(S)-HETE in the cytosol. Glutathione: 15-HPETE oxidoreductase (EC 1.11.1.9), encoded by 1231336_._3_._peg_._1015.
- 2 GSH + 5(S)-HPETE <=> H2O + Oxidized glutathione + 5-HETE in the cytosol. Glutathione: 5-HPETE oxidoreductase (EC 1.11.1.9), encoded by 1231336_._3_._peg_._1015.
Subsystem: Arachidonic acid metabolism

- CMP + 2 H+ + Plasmenylethanolamine <=> CDPethanolamine + 1-Alkenyl-2-acylglycerol in the cytosol. rxn07261 (EC 2.7.8.1), encoded by 1231336_._3_._peg_._140.
- CDPethanolamine + 1-Alkyl-2-acylglycerol <=> CMP + 2 H+ + 1-Alkyl-2-acylglycerophosphoethanolamine in the cytosol. CDPethanolamine:1-alkyl-2-acylglycerol ethanolaminephosphotransferase (EC 2.7.8.1), encoded by 1231336_._3_._peg_._140.
Subsystem: Ether lipid metabolism

- H2O + NAD + 1-Hydroxy-2-naphthaldehyde <=> NADH + 2 H+ + 1-Hydroxy-2-naphthoate in the cytosol. rxn03921 (EC 1.2.1.-), encoded by 1231336_._3_._peg_._1762.
- H2O + NAD + o-Formylbenzoic acid <=> NADH + 2 H+ + Phthalate in the cytosol. 2-formylbenzoate:NAD+ oxidoreductase (EC 1.2.1.78), encoded by 1231336_._3_._peg_._1762.
Subsystem: Polycyclic aromatic hydrocarbon degradation

- NAD + trans-3-Chloro-2-propene-1-ol <=> NADH + H+ + 3-Chloroallyl aldehyde in the cytosol. trans-3-Chloro-2-propene-1-ol:NAD+ oxidoreductase (EC 1.1.1.1), encoded by 1231336_._3_._peg_._1134 or 1231336_._3_._peg_._1400 or 1231336_._3_._peg_._2814.
- NAD + cis-3-Chloro-2-propene-1-ol <=> NADH + H+ + cis-3-Chloroallyl aldehyde in the cytosol. cis-3-Chloro-2-propene-1-ol:NAD+ oxidoreductase (EC 1.1.1.1), encoded by 1231336_._3_._peg_._1134 or 1231336_._3_._peg_._1400 or 1231336_._3_._peg_._2814.
Subsystem: Chloroalkane and chloroalkene degradation

- ACTN <=> (S)-Acetoin in the cytosol. (R)-Acetoin racemase (EC 5.1.2.4), encoded by 1231336_._3_._peg_._1219.
- ATP + CoA + Acetoacetate => PPi + AMP + H+ + Acetoacetyl-CoA in the cytosol. Acetoacetate:CoA ligase (AMP-forming) (EC 6.2.1.16), encoded by 1231336_._3_._peg_._2652.
Subsystem: Butanoate metabolism

- Isopentenyldiphosphate + Farnesyldiphosphate => PPi + H+ + trans,trans,cis-Geranylgeranyl diphosphate in the cytosol. Farnesyl diphosphate:Isopentenyl diphosphate farnesyl cistransferase (EC 2.5.1.-), encoded by 1231336_._3_._peg_._2133.
Subsystem: rubber biosynthesis

- H2O + NADP + Nitrite <=> NADPH + H+ + Nitrate in the cytosol. nitrite:NADP+ oxidoreductase (EC 1.7.1.2, 1.7.1.3), encoded by 1231336_._3_._peg_._1137.
Subsystem: Nitrogen metabolism

- DMAPP + Leachianone G <=> PPi + H+ + Sophoraflavanone G in the cytosol. dimethylallyl-diphosphate:leachianone-G 2''-dimethylallyltransferase (EC 2.5.1.71), encoded by 1231336_._3_._peg_._1182.
Subsystem: sophoraflavanone G biosynthesis

- Phosphoenolpyruvate + Glycerone <=> Pyruvate + Glycerone-phosphate in the cytosol. Phosphoenolpyruvate:glycerone phosphotransferase (EC 2.7.1.121), encoded by 1231336_._3_._peg_._1404 or 1231336_._3_._peg_._1404 or 1231336_._3_._peg_._1405 or 1231336_._3_._peg_._1406.
Subsystem: glycerol degradation V

- NAD + 6-Phospho-D-gluconate <=> NADH + CO2 + D-Ribulose5-phosphate in the cytosol. rxn11040 (EC 1.1.1.343, 1.1.1.44), encoded by 1231336_._3_._peg_._1154 or 1231336_._3_._peg_._1305.
Subsystem: heterolactic fermentation

- H2O + NADP + 5-(2'-Formylethyl)-4,6-dihydroxypicolinate <=> NADPH + 2 H+ + 5-(2'-Carboxyethyl)-4,6-dihydroxypicolinate in the cytosol. rxn03366 (EC 1.2.1.-), encoded by 1231336_._3_._peg_._1762.
- H2O + NAD + 5-(2'-Formylethyl)-4,6-dihydroxypicolinate <=> NADH + 2 H+ + 5-(2'-Carboxyethyl)-4,6-dihydroxypicolinate in the cytosol. rxn03365 (EC 1.2.1.-), encoded by 1231336_._3_._peg_._1762.
Subsystem: Tryptophan metabolism

- ADP [cytosol] + Phosphate [cytosol] + 4 H+ [extracellular] <=> H2O [cytosol] + ATP [cytosol] + 3 H+ [cytosol]. F(1)-ATPase (EC 3.6.3.14, 7.1.2.2), encoded by 1231336_._3_._peg_._92 and 1231336_._3_._peg_._93 and 1231336_._3_._peg_._94 and 1231336_._3_._peg_._95.
Subsystem: ATP biosynthesis

- Phosphate + D-fructose-6-phosphate => H2O + Acetylphosphate + D-Erythrose4-phosphate in the cytosol. D-fructose-6-phosphate D-erythrose-4-phosphate-lyase (adding phosphate; acetyl-phosphate-forming) (EC 4.1.2.22), encoded by 1231336_._3_._peg_._1906 or 1231336_._3_._peg_._2011.
Subsystem: Carbon fixation in photosynthetic organisms

- L-Alanine <=> D-Alanine in the cytosol. alanine racemase (EC 5.1.1.1), encoded by (1231336_._3_._peg_._1264 or 1231336_._3_._peg_._2663) or 1231336_._3_._peg_._2013.
- ATP + 2 D-Alanine => ADP + Phosphate + H+ + Ala-Ala in the cytosol. D-AlanineD-Alanine ligase (ADP-forming) (EC 6.3.2.4), no gene assigned.
Subsystem: D-Alanine metabolism

- CTP + KDO => PPi + H+ + CMP-KDO in the cytosol. CTP:3-deoxy-D-manno-octulosonate cytidylyltransferase (EC 2.7.7.38), encoded by 1231336_._3_._peg_._2134.
Subsystem: Lipopolysaccharide biosynthesis

- D-Lactate + Ubiquinone-8 => Pyruvate + Ubiquinol-8 in the cytosol. D-lactate dehydrogenase (EC 1.1.-.-, 1.1.2.4, 1.1.5.-), encoded by 1231336_._3_._peg_._2623.
Subsystem: superpathway of methylglyoxal degradation

- NADH + H+ + Ubiquinone-8 => NAD + Ubiquinol-8 in the cytosol. dihydronicotinamide adenine dinucleotide-coenzyme Q reductase (EC 1.6.5.2, 1.6.5.3, 1.6.5.9), encoded by 1231336_._3_._peg_._264.
Subsystem: aerobic respiration I (cytochrome c)

- H2O + 2'-Hydroxybiphenyl-2-sulfinate <=> Sulfite + 2-Biphenylol in the cytosol. 2'-hydroxybiphenyl-2-sulfinate sulfohydrolase (EC 3.13.1.3), encoded by 1231336_._3_._peg_._1763 or 1231336_._3_._peg_._1873 or 1231336_._3_._peg_._2585.
Subsystem: dibenzothiophene desulfurization

- H2O + 3-Ketolactose <=> beta-D-Glucose + 3-Keto-beta-D-galactose in the cytosol. 3-Ketolactose galactohydrolase (EC 3.2.1.23), encoded by 1231336_._3_._peg_._1487 or 1231336_._3_._peg_._1656 or 1231336_._3_._peg_._1872 or 1231336_._3_._peg_._2275 or 1231336_._3_._peg_._2833.
Subsystem: lactose degradation II

- NAD + (Hydroxymethylphenyl)succinyl-CoA <=> NADH + H+ + Benzoylsuccinyl-CoA in the cytosol. (3S)-3-Hydroxyacyl-CoA:NAD+ oxidoreductase (EC 1.1.1.35), encoded by 1231336_._3_._peg_._2343 or 1231336_._3_._peg_._2647.
Subsystem: Toluene degradation

- Violaxanthin <=> Neoxanthin in the cytosol. violaxanthin-neoxanthin isomerase (epoxide-opening) (EC 5.3.99.9), encoded by 1231336_._3_._peg_._2068 or 1231336_._3_._peg_._2407.
- 9'-cis-Neoxanthin <=> 9-cis-Violaxanthin in the cytosol. violaxanthin-neoxanthin isomerase (epoxide-opening) (EC 5.3.99.9), encoded by 1231336_._3_._peg_._2068 or 1231336_._3_._peg_._2407.
Subsystem: Carotenoid biosynthesis

- (Z)-Phenylacetaldehyde oxime <=> H2O + Benzyl cyanide in the cytosol. (Z)-phenylacetaldehyde-oxime hydro-lyase (EC 4.99.1.7), encoded by 1231336_._3_._peg_._1264 or 1231336_._3_._peg_._2663.
Subsystem: Cyanoamino acid metabolism

- Isopentenyldiphosphate + Geranylgeranyl diphosphate => PPi + H+ + pendp in the cytosol. geranylgeranyl-diphosphate:isopentenyl-diphosphate transtransferase (EC 2.5.1.81), encoded by 1231336_._3_._peg_._269.
Subsystem: ophiobolin F biosynthesis

- NADH + H+ + Chloral hydrate <=> H2O + NAD + Trichloroethanol in the cytosol. Trichloroethanol:NAD+ oxidoreductase (EC 1.1.1.1), encoded by 1231336_._3_._peg_._1134 or 1231336_._3_._peg_._1400 or 1231336_._3_._peg_._2814.
Subsystem: Metabolism of xenobiotics by cytochrome P450

- CMP-N-acetylneuraminate + GM3 <=> CMP + H+ + GD3 in the cytosol. CMP-N-acetylneuraminate:alpha-N-acetylneuraminyl-2,3-beta-D-galactoside alpha-2,8-N-acetylneuraminyltransferase (EC 2.4.99.8), encoded by 1231336_._3_._peg_._1203.
- H2O + GM1 <=> Galactose + GM2 in the cytosol. D-Galactosyl-N-acetyl-D-galactosaminyl-(N-acetylneuraminyl)-D- galactosyl-D-glucosylceramide galactohydrolase (EC 3.2.1.23), encoded by 1231336_._3_._peg_._1487 or 1231336_._3_._peg_._1656 or 1231336_._3_._peg_._1872 or 1231336_._3_._peg_._2275 or 1231336_._3_._peg_._2833.
Subsystem: Glycosphingolipid biosynthesis - ganglio series

- ATP + CoA + ocdca => PPi + AMP + H+ + strcoa in the cytosol. acyl-coenzyme A ligase (EC 6.2.1.3), encoded by 1231336_._3_._peg_._2652.
- ATP + CoA + Myristic acid => PPi + AMP + H+ + Myristoyl-CoA in the cytosol. acyl-coenzyme A ligase (EC 6.2.1.3), encoded by 1231336_._3_._peg_._2652.
Subsystem: long-chain fatty acid activation

- NADPH + H+ + N2-Acetyl-L-aminoadipyl-delta-phosphate => NADP + Phosphate + N2-Acetyl-L-aminoadipate semialdehyde in the cytosol. rxn04658 (EC 1.2.1.-), encoded by 1231336_._3_._peg_._1762.
Subsystem: L-lysine biosynthesis V

- Farnesyldiphosphate <=> PPi + H+ + alpha-Farnesene in the cytosol. (2E,6E)-farnesyl-diphosphate lyase [(3E,6E)-alpha-farnesene-forming] (EC 4.2.3.46), encoded by 1231336_._3_._peg_._362.
Subsystem: Sesquiterpenoid and triterpenoid biosynthesis

- H2O + Biuret <=> NH3 + Allophanate in the cytosol. biuret amidohydrolase (EC 3.5.1.84), encoded by 1231336_._3_._peg_._170.
Subsystem: Atrazine degradation

- PRPP + 5-FU <=> PPi + 5-Fluorouridine monophosphate in the cytosol. 5-fluorouridine monophosphate:diphosphate phospho-alpha-D-ribosyl-transferase (EC 2.4.2.10), encoded by 1231336_._3_._peg_._1714.
- H2O + H+ + 5'-Deoxy-5-fluorocytidine <=> NH3 + Doxifluridine in the cytosol. 5'-deoxy-5-fluorocytidine aminohydrolase (EC 3.5.4.5), encoded by 1231336_._3_._peg_._1200.
Subsystem: Drug metabolism - other enzymes

- CO2 + 2-Oxobutyrate <=> H+ + Methyloxaloacetate in the cytosol. methyloxaloacetate carboxy-lyase (2-oxobutanoate-forming) (EC 4.1.1.3), encoded by 1231336_._3_._peg_._328.
Subsystem: C5-Branched dibasic acid metabolism

- O2 + 2 p-hydroxyphenylpyruvate <=> 2 CO2 + 2 4-Hydroxyphenylacetate in the cytosol. 4-Hydroxyphenylpyruvate:oxygen oxidoreductase (decarboxylating) (EC 1.2.3.13), encoded by 1231336_._3_._peg_._1250 or 1231336_._3_._peg_._2253 or 1231336_._3_._peg_._995.
- NAD + 3,4-Dihydroxyphenylethyleneglycol <=> NADH + H+ + 3,4-Dihydroxymandelaldehyde in the cytosol. 3,4-Dihydroxyphenylethyleneglycol:NAD+ oxidoreductase (EC 1.1.1.1), encoded by 1231336_._3_._peg_._1134 or 1231336_._3_._peg_._1400 or 1231336_._3_._peg_._2814.
Subsystem: Tyrosine metabolism

- ATP + Sedoheptulose7-phosphate <=> ADP + H+ + Sedoheptulose 1,7-bisphosphate in the cytosol. ATP:Sedoheptulose 7-phosphate 1-phosphotransferase (EC 2.7.1.11), encoded by 1231336_._3_._peg_._214 or 1231336_._3_._peg_._284.
Subsystem: sedoheptulose bisphosphate bypass

- NADP + D-glucose-6-phosphate <=> NADPH + H+ + 6-phospho-D-glucono-1-5-lactone in the cytosol. D-glucose-6-phosphate:NADP+ 1-oxidoreductase (EC 1.1.1.363, 1.1.1.49), encoded by 1231336_._3_._peg_._2604.
Subsystem: pentose phosphate pathway (oxidative branch) I

- H2O + Geranyldiphosphate <=> PPi + H+ + Linalool in the cytosol. geranyl-diphosphate diphosphate-lyase [(3R)-linalool-forming] (EC 4.2.3.26), encoded by 1231336_._3_._peg_._1673.
Subsystem: Monoterpenoid biosynthesis

- D-Arabinonate <=> H2O + 2-Dehydro-3-deoxy-D-xylonate in the cytosol. D-Arabinonate hydro-lyase (EC 4.2.1.5), encoded by 1231336_._3_._peg_._1053 or 1231336_._3_._peg_._2701.
Subsystem: superpathway of pentose and pentitol degradation

- NAD + CoA + 3MOP => NADH + CO2 + 2-Methylbutyryl-CoA in the cytosol. (S)-3-methyl-2-oxopentanoate:NAD+ 2-oxidoreductase (CoA-methylbutanoylating) (EC 1.2.1.-, 1.2.1.25), no gene assigned.
Subsystem: L-isoleucine degradation I

- UDP-N-acetylglucosamine + Undecaprenylphosphate => UMP + Undecaprenyl diphospho N-acetyl-glucosamine in the cytosol. UDP-N-acetyl-D-glucosamine:undecaprenyl-phosphate N-acetyl-D-glucosamine phosphotransferase (EC 2.7.8.33), no gene assigned.
Subsystem: enterobacterial common antigen biosynthesis

- NAD + CoA + 4MOP => NADH + CO2 + Isovaleryl-CoA in the cytosol. 4-methyl-2-oxopentanoate:NAD+ oxidoreductase (CoA-mehtylpropanoylating) (EC 1.2.1.25), no gene assigned.
Subsystem: L-leucine degradation I

- S-Adenosyl-homocysteine + H+ + BET => S-Adenosyl-L-methionine + Dimethylglycine in the cytosol. S-adenosyl-L-methionine:N,N-dimethylglycine N-methyltransferase (EC 2.1.1.-, 2.1.1.157, 2.1.1.161), no gene assigned.
- S-Adenosyl-homocysteine + H+ + Dimethylglycine => S-Adenosyl-L-methionine + Sarcosine in the cytosol. S-adenosyl-L-methionine:sarcosine N-methyltransferase (EC 2.1.1.-, 2.1.1.156, 2.1.1.157), no gene assigned.
Subsystem: glycine betaine biosynthesis IV (from glycine)